A KEGG organism pathway
Organism: Xylella fastidiosa Hib4 (Prokaryotes > Bacteria > other Gammaproteobacteria > Xylella)
Genes are placed on KEGG's reference pathway by orthology. The organism may not use every step.

Reactions:
UDP-N-acetyl-alpha-D-glucosamine => UDP-N-acetyl-3-(1-carboxyvinyl)-D-glucosamine. Phosphoenolpyruvate + UDP-N-acetyl-alpha-D-glucosamine <=> UDP-N-acetyl-3-(1-carboxyvinyl)-D-glucosamine + Orthophosphate (R00660, EC 2.5.1.7). Catalysed by UDP-N-acetylglucosamine 1-carboxyvinyltransferase: murA (XFHB_03980).
UDP-N-acetyl-3-(1-carboxyvinyl)-D-glucosamine => UDP-N-acetylmuramate. UDP-N-acetylmuramate + NAD+ <=> UDP-N-acetyl-3-(1-carboxyvinyl)-D-glucosamine + NADH + H+ (R03191, EC 1.3.1.98). Catalysed by UDP-N-acetylmuramate dehydrogenase: murB (XFHB_12030).
UDP-N-acetylmuramate => UDP-N-acetylmuramoyl-L-alanine. ATP + UDP-N-acetylmuramate + L-Alanine <=> ADP + Orthophosphate + UDP-N-acetylmuramoyl-L-alanine (R03193, EC 6.3.2.8). Catalysed by UDP-N-acetylmuramate--alanine ligase: murC (XFHB_11280).
UDP-N-acetylmuramoyl-L-alanyl-gamma-D-glutamyl-L-lysine + D-Alanyl-D-alanine => UDPMurNAc(oyl-L-Ala-D-gamma-Glu-L-Lys-D-Ala-D-Ala). ATP + UDP-N-acetylmuramoyl-L-alanyl-gamma-D-glutamyl-L-lysine + D-Alanyl-D-alanine <=> ADP + Orthophosphate + UDPMurNAc(oyl-L-Ala-D-gamma-Glu-L-Lys-D-Ala-D-Ala) (R04573, EC 6.3.2.10). Catalysed by UDP-N-acetylmuramoyl-tripeptide--D-alanyl-D-alanine ligase: XFHB_11300.
UDPMurNAc(oyl-L-Ala-D-gamma-Glu-L-Lys-D-Ala-D-Ala) + di-trans,poly-cis-Undecaprenyl phosphate => MurAc(oyl-L-Ala-D-gamma-Glu-L-Lys-D-Ala-D-Ala)-diphospho-undecaprenol. UDPMurNAc(oyl-L-Ala-D-gamma-Glu-L-Lys-D-Ala-D-Ala) + di-trans,poly-cis-Undecaprenyl phosphate <=> UMP + MurAc(oyl-L-Ala-D-gamma-Glu-L-Lys-D-Ala-D-Ala)-diphospho-undecaprenol (R05629, EC 2.7.8.13). Catalysed by phospho-N-acetylmuramoyl-pentapeptide-transferase: XFHB_11295.
MurAc(oyl-L-Ala-D-gamma-Glu-L-Lys-D-Ala-D-Ala)-diphospho-undecaprenol => Undecaprenyl-diphospho-N-acetylmuramoyl-(N-acetylglucosamine)-L-alanyl-gamma-D-glutamyl-L-lysyl-D-alanyl-D-alanine. MurAc(oyl-L-Ala-D-gamma-Glu-L-Lys-D-Ala-D-Ala)-diphospho-undecaprenol + UDP-N-acetyl-alpha-D-glucosamine <=> Undecaprenyl-diphospho-N-acetylmuramoyl-(N-acetylglucosamine)-L-alanyl-gamma-D-glutamyl-L-lysyl-D-alanyl-D-alanine + UDP (R05662, EC 2.4.1.227). Catalysed by UDP-N-acetylglucosamine--N-acetylmuramyl-(pentapeptide) pyrophosphoryl-undecaprenol N-acetylglucosamine transferase: murG (XFHB_11285).
UDP-N-acetylmuramoyl-L-alanyl-D-glutamate => UDP-N-acetylmuramoyl-L-alanyl-gamma-D-glutamyl-meso-2,6-diaminopimelate. ATP + UDP-N-acetylmuramoyl-L-alanyl-D-glutamate + meso-2,6-Diaminoheptanedioate <=> ADP + Orthophosphate + UDP-N-acetylmuramoyl-L-alanyl-gamma-D-glutamyl-meso-2,6-diaminopimelate (R02788, EC 6.3.2.13). Catalysed by UDP-N-acetylmuramoyl-L-alanyl-D-glutamate--2,6-diaminopimelate ligase: XFHB_11305.
UDP-N-acetylmuramoyl-L-alanyl-gamma-D-glutamyl-meso-2,6-diaminopimelate + D-Alanyl-D-alanine => UDP-N-acetylmuramoyl-L-alanyl-D-glutamyl-6-carboxy-L-lysyl-D-alanyl-D-alanine. ATP + UDP-N-acetylmuramoyl-L-alanyl-gamma-D-glutamyl-meso-2,6-diaminopimelate + D-Alanyl-D-alanine <=> ADP + Orthophosphate + UDP-N-acetylmuramoyl-L-alanyl-D-glutamyl-6-carboxy-L-lysyl-D-alanyl-D-alanine (R04617, EC 6.3.2.10). Catalysed by UDP-N-acetylmuramoyl-tripeptide--D-alanyl-D-alanine ligase: XFHB_11300.
UDP-N-acetylmuramoyl-L-alanyl-D-glutamyl-6-carboxy-L-lysyl-D-alanyl-D-alanine + di-trans,poly-cis-Undecaprenyl phosphate => Undecaprenyl-diphospho-N-acetylmuramoyl-L-alanyl-D-glutamyl-meso-2,6-diaminopimeloyl-D-alanyl-D-alanine. UDP-N-acetylmuramoyl-L-alanyl-D-glutamyl-6-carboxy-L-lysyl-D-alanyl-D-alanine + di-trans,poly-cis-Undecaprenyl phosphate <=> UMP + Undecaprenyl-diphospho-N-acetylmuramoyl-L-alanyl-D-glutamyl-meso-2,6-diaminopimeloyl-D-alanyl-D-alanine (R05630, EC 2.7.8.13). Catalysed by phospho-N-acetylmuramoyl-pentapeptide-transferase: XFHB_11295.
Undecaprenyl-diphospho-N-acetylmuramoyl-L-alanyl-D-glutamyl-meso-2,6-diaminopimeloyl-D-alanyl-D-alanine => Undecaprenyl-diphospho-N-acetylmuramoyl-(N-acetylglucosamine)-L-alanyl-D-glutamyl-meso-2,6-diaminopimeloyl-D-alanyl-D-alanine. Undecaprenyl-diphospho-N-acetylmuramoyl-L-alanyl-D-glutamyl-meso-2,6-diaminopimeloyl-D-alanyl-D-alanine + UDP-N-acetyl-alpha-D-glucosamine <=> Undecaprenyl-diphospho-N-acetylmuramoyl-(N-acetylglucosamine)-L-alanyl-D-glutamyl-meso-2,6-diaminopimeloyl-D-alanyl-D-alanine + UDP (R05032, EC 2.4.1.227). Catalysed by UDP-N-acetylglucosamine--N-acetylmuramyl-(pentapeptide) pyrophosphoryl-undecaprenol N-acetylglucosamine transferase: murG.
UDP-N-acetylmuramoyl-L-alanine => UDP-N-acetyl-alpha-D-muramoyl-L-alanyl-L-glutamate. ATP + UDP-N-acetylmuramoyl-L-alanine + L-Glutamate <=> ADP + Orthophosphate + UDP-N-acetyl-alpha-D-muramoyl-L-alanyl-L-glutamate (R12272, EC 6.3.2.53). Catalysed by UDP-N-acetylmuramoyl-L-alanine---L-glutamate ligase: murD (XFHB_09980).
UDP-N-acetyl-alpha-D-muramoyl-L-alanyl-L-glutamate => UDP-N-acetylmuramoyl-L-alanyl-D-glutamate. ATP + UDP-N-acetyl-alpha-D-muramoyl-L-alanyl-L-glutamate + H2O <=> AMP + Diphosphate + UDP-N-acetylmuramoyl-L-alanyl-D-glutamate (R12271, EC 5.1.1.23). Catalysed by UDP-N-acetyl-alpha-D-muramoyl-L-alanyl-L-glutamate epimerase: XFHB_09985.
UDP-N-acetyl-3-(1-carboxyvinyl)-D-glucosamine => UDP-N-acetylmuramate. UDP-N-acetylmuramate + NADP+ <=> UDP-N-acetyl-3-(1-carboxyvinyl)-D-glucosamine + NADPH + H+ (R03192, EC 1.3.1.98). Catalysed by UDP-N-acetylmuramate dehydrogenase: murB.
D-Alanine <=> D-Alanyl-D-alanine. ATP + 2 D-Alanine <=> ADP + Orthophosphate + D-Alanyl-D-alanine (R01150, EC 6.3.2.4). Catalysed by D-alanine-D-alanine ligase: XFHB_11275.
trans,trans-Farnesyl diphosphate => di-trans,poly-cis-Undecaprenyl diphosphate. trans,trans-Farnesyl diphosphate + 8 Isopentenyl diphosphate <=> di-trans,poly-cis-Undecaprenyl diphosphate + 8 Diphosphate (R06447, EC 2.5.1.31). Catalysed by undecaprenyl diphosphate synthase: uppS (XFHB_10260).
di-trans,poly-cis-Undecaprenyl diphosphate => di-trans,poly-cis-Undecaprenyl phosphate. di-trans,poly-cis-Undecaprenyl diphosphate + H2O <=> di-trans,poly-cis-Undecaprenyl phosphate + Orthophosphate (R05627, EC 3.6.1.27). Catalysed by undecaprenyl-diphosphatase: XFHB_06120.

Other genes on the map:
XFHB_11310: cell division protein [K03587; EC 3.4.16.4]
ftsW (XFHB_11290): putative lipid II flippase FtsW [K03588; EC 2.4.99.28]
mtgA (XFHB_06455): peptidoglycan transglycosylase [K03814; EC 2.4.99.28]
mrcB (XFHB_10950): penicillin-binding protein [K05365; EC 2.4.99.28, 3.4.16.4]
XFHB_01510: peptidase [K05366; EC 2.4.99.28, 3.4.16.4]
pbpC (XFHB_08625): penicillin-binding protein [K05367; EC 2.4.99.28]
mrdA (XFHB_09160): penicillin-binding protein [K05515; EC 3.4.16.4]
rodA (XFHB_09155): peptidoglycan glycosyltransferase [K05837; EC 2.4.99.28]
XFHB_08600: D-alanyl-D-alanine carboxypeptidase [K07258; EC 3.4.16.4]
XFHB_07310: penicillin-binding protein [K07259; EC 3.4.16.4, 3.4.21.-]
XFHB_07845: penicillin-binding protein [K07259; EC 3.4.16.4, 3.4.21.-]

The pathway described above: Peptidoglycan biosynthesis - Xylella fastidiosa Hib4
KEGG pathway xfh00550
Class: Metabolism > Glycan biosynthesis and metabolism
